One subsystem of 1261065.4 (emmamglass/bacterialvaginosis_interactions), a genome-scale metabolic model of Gardnerella vaginalis JCP8070: 66 reactions.
The model file names no subsystems; reactions are grouped by the subsystem or pathway that their identifiers have in BiGG, VMH, KEGG or MetaCyc, so a group may be only a fragment of its pathway.

- Farnesyldiphosphate [extracellular] <-> Farnesyldiphosphate [cytosol]. farnesyl diphosphate transport (mitochondrial), no gene assigned.
- Farnesylfarnesylgeraniol [extracellular] <-> Farnesylfarnesylgeraniol [cytosol]. all-trans-Octaprenyl diphosphate, no gene assigned.
- methymenaquinol 7 [extracellular] + 2 Co3+ [extracellular] <-> methylmenaquinone 7 [cytosol] + 2 H+ [cytosol] + 2 Co2+ [cytosol]. Co(III) Reductase: S. oneidensis, no gene assigned.
- H+ [extracellular] + Citrate [extracellular] + Co2+ [extracellular] <-> H+ [cytosol] + Citrate [cytosol] + Co2+ [cytosol]. citrate transport in via Co complex, no gene assigned.
- Oxaloacetate [extracellular] + H+ [extracellular] + Citrate [extracellular] <-> Oxaloacetate [cytosol] + H+ [cytosol] + Citrate [cytosol]. JM_Cre_733, no gene assigned.
- L-Malate [extracellular] + Oxaloacetate [extracellular] <-> Oxaloacetate [cytosol] + L-Malate [cytosol]. malate/oxaloacetate shuttle, no gene assigned.
- Sulfite [extracellular] + 3 methymenaquinol 7 [extracellular] <-> 3 H2O [cytosol] + H2S [cytosol] + 3 methylmenaquinone 7 [cytosol]. Sulfite Reductase (methylmenaquinone), no gene assigned.
- Tetrathionate [extracellular] + methymenaquinol 7 [extracellular] <-> 2 H2S2O3 [cytosol] + methylmenaquinone 7 [cytosol]. Tetrathionate Reductase, no gene assigned.
- 2 fe3 [extracellular] + methymenaquinol 7 [extracellular] <-> 2 H+ [cytosol] + 2 Fe2+ [cytosol] + methylmenaquinone 7 [cytosol]. Fe (III) Reductase (methylmenaquinone 7: 2H per 2 e-), no gene assigned.
- 2 Cl- [extracellular] + H+ [extracellular] <-> H+ [cytosol] + 2 Cl- [cytosol]. Chloride/Proton Antiport, no gene assigned.
- 6-hydroxymethyl dihydropterin [extracellular] <-> 6-hydroxymethyl dihydropterin [cytosol]. hydroxymethyldihydropterin transport, no gene assigned.
- Supraene [extracellular] <-> Supraene [cytosol]. squalene endoplamic reticular transport, no gene assigned.
- 5-Methyltetrahydrofolate [extracellular] <-> 5-Methyltetrahydrofolate [cytosol]. 5-Methyltetrahydrofolate mitochondrial transport via diffusion, no gene assigned.
- tetracosanoate [extracellular] <-> tetracosanoate [cytosol]. fatty acid peroxisomal transport, no gene assigned.
- Sulfite [extracellular] + H+ [extracellular] <-> H+ [cytosol] + Sulfite [cytosol]. sulfate transport exchange via proton symport, no gene assigned.
- L-alanine-D-glutamate-meso-2,6-diaminoheptanedioate-D-alanine [extracellular] <-> L-alanine-D-glutamate-meso-2,6-diaminoheptanedioate-D-alanine [cytosol]. LalaDgluMdapDala (pentapeptide) transport via diffusion (extracellular to periplasm), no gene assigned.
- L-ala-L-leu [extracellular] <-> L-ala-L-leu [cytosol]. Dipeptide transport (ala-leu), no gene assigned.
- L-Prolinylglycine [extracellular] <-> L-Prolinylglycine [cytosol]. L-Prolinylglycine transport via diffusion (extracellular to periplasm), no gene assigned.
- dAMP [extracellular] <-> dAMP [cytosol]. dAMP transport via diffusion (extracellular to periplasm), no gene assigned.
- 2 NADPH [cytosol] + O2 [cytosol] + 14 H+ [cytosol] -> 2 H2O [extracellular] + 2 NADP [cytosol] + 12 H+ [extracellular]. Light_rxn_1, no gene assigned.
- fructoselysine [extracellular] + H+ [extracellular] <-> fructoselysine [cytosol] + H+ [cytosol]. Fructoselysine transport via proton symport (periplasm), no gene assigned.
- Ala-Ala [extracellular] <-> Ala-Ala [cytosol]. D-alanyl-D-alanine (DalaDala) transport via diffusion (extracellular to periplasm), no gene assigned.
- Celloheptaose [extracellular] + H+ [extracellular] <-> H+ [cytosol] + Celloheptaose [cytosol]. Trans-Rxnavi-26524.Ce.Brachyexp.Cpd0-1133_Cpd0-1133, no gene assigned.
- TPP [extracellular] <-> TPP [cytosol]. Mitochondrial thiamine pyrophosphate carrier 1, no gene assigned.
- Catechol [extracellular] <-> Catechol [cytosol]. catechol transport via diffusion ( periplasm), no gene assigned.
- L-ala-L-his [extracellular] <-> L-ala-L-his [cytosol]. Dipeptide transport (ala-his), no gene assigned.
- L-ala-L-gln [extracellular] <-> L-ala-L-gln [cytosol]. Dipeptide transport (ala-gln), no gene assigned.
- Selenocysteine [extracellular] <-> Selenocysteine [cytosol]. TRANS-RXN0-480.cp, no gene assigned.
- 3MOP [extracellular] <-> 3MOP [cytosol]. 3Mop Reversible Trasport, no gene assigned.
- UDP-N-acetylglucosamine [extracellular] <-> UDP-N-acetylglucosamine [cytosol]. UDP-N-acetyl-D-glucosamine transport via diffusion (extracellular to periplasm), no gene assigned.
- Quinolinate [extracellular] <-> Quinolinate [cytosol]. Quinolinate reversible mitochondrial transport, no gene assigned.
- Mn2+ [extracellular] <-> Mn2+ [cytosol]. manganese transport in via permease (no H+), no gene assigned.
- Mg [extracellular] <-> Mg [cytosol]. magnesium transport in/out via permease (no H+) (EC 1.A.35.-.-), no gene assigned.
- Malonyl-CoA [extracellular] <-> Malonyl-CoA [cytosol]. -, no gene assigned.
- Sphinganine 1-phosphate [extracellular] <-> Sphinganine 1-phosphate [cytosol]. sphinganine 1-phosphate endoplasmic reticular transport, no gene assigned.
- Ca2+ [extracellular] + H+ [extracellular] <-> Ca2+ [cytosol] + H+ [cytosol]. calcium transport in/out via proton antiporter (EC 2.A.19.-.-), no gene assigned.
- L-met-L-ala [extracellular] <-> L-met-L-ala [cytosol]. Dipeptide transport (met-ala), no gene assigned.
- gly-L-asn [extracellular] <-> gly-L-asn [cytosol]. Dipeptide transport (gly-asn), no gene assigned.
- Dihydropteroate [extracellular] <-> Dihydropteroate [cytosol]. Dihydropteroate mitochondrial transport via diffusion, no gene assigned.
- K+ [extracellular] <-> K+ [cytosol]. Potassium uptake (EC 1.A.1.-.-), no gene assigned.
- Selenite [extracellular] + H2O [extracellular] + ATP [cytosol] <-> ADP [cytosol] + Phosphate [cytosol] + H+ [cytosol] + Selenite [cytosol]. TRANS-RXN0-479.cp, no gene assigned.
- 3-Methyl-2-oxobutanoate [extracellular] <-> 3-Methyl-2-oxobutanoate [cytosol]. 3-methyl-2-oxobutanoate transport, diffusion, mitochondrial, no gene assigned.
- Tetradecenoyl-CoA [extracellular] + H2O [extracellular] + ATP [cytosol] <-> ADP [cytosol] + Phosphate [cytosol] + H+ [cytosol] + Tetradecenoyl-CoA [cytosol]. fatty acid peroxisomal transport via ABC system, no gene assigned.
- Dethiobiotin [extracellular] <-> Dethiobiotin [cytosol]. Transport of dethiobiotin, mitochondrial, no gene assigned.
- Acetyl-ACP [extracellular] <-> Acetyl-ACP [cytosol]. Acyl-[acyl-carrier-protein] transporter, mitochondrial, no gene assigned.
- hexadecanoyl-acp [extracellular] <-> hexadecanoyl-acp [cytosol]. Acyl-[acyl-carrier-protein] transporter, no gene assigned.
- FADH2 [extracellular] <-> FADH2 [cytosol]. Intracellular_FADH2_transport, no gene assigned.
- 2 L-Phenylalanine [extracellular] + 2 H+ [extracellular] <-> 2 L-Phenylalanine [cytosol] + 2 H+ [cytosol]. Cotransport of L-phenylalanine and H+, no gene assigned.
- L-Tryptophan [extracellular] + H+ [extracellular] <-> L-Tryptophan [cytosol] + H+ [cytosol]. Trans-Rxnbwi-115637.Ce.Maizeexp.Trp_Trp (EC 2.A.3.1.-), no gene assigned.
- H+ [extracellular] + L-Threonine [extracellular] <-> H+ [cytosol] + L-Threonine [cytosol]. Trans-Rxnbwi-115637.Ce.Maizeexp.Thr_Thr, no gene assigned.
- L-Glutamate [extracellular] + L-Proline [extracellular] <-> L-Glutamate [cytosol] + L-Proline [cytosol]. -, no gene assigned.
- L-Glutamate [extracellular] + L-Aspartate [extracellular] <-> L-Glutamate [cytosol] + L-Aspartate [cytosol]. aspartate-glutamate peroxisomal shuttle, no gene assigned.
- H+ [extracellular] + L-Isoleucine [extracellular] <-> H+ [cytosol] + L-Isoleucine [cytosol]. Trans-Rxnbwi-115637.Ce.Maizeexp.Ile_Ile, no gene assigned.
- H+ [extracellular] + L-Valine [extracellular] <-> H+ [cytosol] + L-Valine [cytosol]. Trans-Rxnbwi-115637.Ce.Maizeexp.Val_Val, no gene assigned.
- H2O [extracellular] + ATP [cytosol] + L-Asparagine [extracellular] -> ADP [cytosol] + Phosphate [cytosol] + H+ [cytosol] + L-Asparagine [cytosol]. L-asparagine transport via ABC system (periplasm) (EC 3.6.3.21), no gene assigned.
- L-Tyrosine [extracellular] + H+ [extracellular] <-> H+ [cytosol] + L-Tyrosine [cytosol]. Trans-Rxnbwi-115637.Ce.Maizeexp.Tyr_Tyr (EC 2.A.3.1.-), no gene assigned.
- 2 Glycine [extracellular] + 2 H+ [extracellular] <-> 2 Glycine [cytosol] + 2 H+ [cytosol]. Cotransport of L-glycine and H+, no gene assigned.
- L-Lysine [extracellular] + H+ [extracellular] <-> L-Lysine [cytosol] + H+ [cytosol]. L-Lysine Transport Out Via Proton Antiport Reversible, no gene assigned.
- 2 L-Methionine [extracellular] + 2 H+ [extracellular] <-> 2 L-Methionine [cytosol] + 2 H+ [cytosol]. Cotransport of L-methionine and H+, no gene assigned.
- 2 L-Alanine [extracellular] + 2 H+ [extracellular] <-> 2 L-Alanine [cytosol] + 2 H+ [cytosol]. Cotransport of L-alanine and H+, no gene assigned.
- 2 L-Serine [extracellular] + 2 H+ [extracellular] <-> 2 L-Serine [cytosol] + 2 H+ [cytosol]. Cotransport of L-serine and H+, no gene assigned.
- 2 H+ [extracellular] + 2 L-Histidine [extracellular] <-> 2 H+ [cytosol] + 2 L-Histidine [cytosol]. Cotransport of L-histidine and H+, no gene assigned.
- D-Glucose [extracellular] + Phosphoenolpyruvate [cytosol] -> Pyruvate [cytosol] + D-glucose-6-phosphate [cytosol]. D-glucose transport via PEP:Pyr PTS (periplasm), no gene assigned.
- 2 H+ [extracellular] + 2 L-Cysteine [extracellular] <-> 2 H+ [cytosol] + 2 L-Cysteine [cytosol]. Cotransport of L-cysteine and H+, no gene assigned.
- L-Arginine [extracellular] + L-Glutamine [extracellular] <-> L-Arginine [cytosol] + L-Glutamine [cytosol]. sodium independent glutamine/arginine exchange, no gene assigned.
- 2 H+ [extracellular] + 2 L-Leucine [extracellular] <-> 2 H+ [cytosol] + 2 L-Leucine [cytosol]. Cotransport of L-leucine and H+, no gene assigned.

Subsystem: Transport